A KEGG organism pathway
Organism: Escherichia coli O157:H7 Sakai (EHEC) (Prokaryotes > Bacteria > Enterobacteria > Escherichia)
Projected from a reference pathway through KEGG orthologs, so not all of it need apply to this organism.

Reactions
- L-Glutamate => L-Glutamyl 5-phosphate. ATP + L-Glutamate <=> ADP + L-Glutamyl 5-phosphate (R00239, EC 2.7.2.11). Catalysed by glutamate 5-kinase: proB (ECs_0269).
- L-Glutamyl 5-phosphate => L-Glutamate 5-semialdehyde. L-Glutamate 5-semialdehyde + Orthophosphate + NADP+ <=> L-Glutamyl 5-phosphate + NADPH + H+ (R03313, EC 1.2.1.41). Catalysed by glutamate-5-semialdehyde dehydrogenase: proA (ECs_0270).

Name of this pathway: Carbapenem biosynthesis - Escherichia coli O157:H7 Sakai (EHEC)
KEGG pathway ecs00332
Class: Metabolism > Biosynthesis of other secondary metabolites
